adenosine deoxyribonucleotides de novo biosynthesis II in an organism or community that the file does not name
Subsystem of SGB_021 (petemeng/metagenomics-best-practices), a genome-scale metabolic model of an organism or community that the file does not name. It holds 17 reactions and 2 genes.

1. ATP:2'-deoxy-5-hydroxymethylcytidine-5'-diphosphate phosphotransferase, EC 2.7.4.6
   ATP + 2'-Deoxy-5-hydroxymethylcytidine-5'-diphosphate <-> ADP + 2'-Deoxy-5-hydroxymethylcytidine-5'-triphosphate  (cytosol)
   Genes: SGB_021__k141_57052_8

2. ATP:UDP phosphotransferase, EC 2.7.4.6
   ATP + UDP <-> ADP + UTP  (cytosol)
   Genes: SGB_021__k141_57052_8

3. ATP:GDP phosphotransferase, EC 2.7.4.6
   ATP + GDP <-> ADP + GTP  (cytosol)
   Genes: SGB_021__k141_57052_8

4. ATP:nucleoside-diphosphate phosphotransferase, EC 2.7.4.6
   ATP + NDP <-> ADP + NTP  (cytosol)
   Genes: SGB_021__k141_57052_8

5. ATP:CDP phosphotransferase, EC 2.7.4.6
   ATP + CDP <-> ADP + CTP  (cytosol)
   Genes: SGB_021__k141_57052_8

6. ATP:IDP phosphotransferase, EC 2.7.4.6
   ATP + IDP <-> ADP + ITP  (cytosol)
   Genes: SGB_021__k141_57052_8

7. ATP:dTDP phosphotransferase, EC 2.7.4.6
   ATP + dTDP <-> ADP + TTP  (cytosol)
   Genes: SGB_021__k141_57052_8

8. ATP:dIDP phosphotransferase, EC 2.7.4.6
   ATP + dIDP <-> ADP + dITP  (cytosol)
   Genes: SGB_021__k141_57052_8

9. ATP:dADP phosphotransferase, EC 2.7.4.6
   ATP + dADP <-> ADP + dATP  (cytosol)
   Genes: SGB_021__k141_57052_8

10. ATP:dGDP phosphotransferase, EC 2.7.4.6
   ATP + dGDP <-> ADP + dGTP  (cytosol)
   Genes: SGB_021__k141_57052_8

11. ATP:dCDP phosphotransferase, EC 2.7.4.6
   ATP + dCDP <-> ADP + dCTP  (cytosol)
   Genes: SGB_021__k141_57052_8

12. ATP:dUDP phosphotransferase, EC 2.7.4.6
   ATP + dUDP <-> ADP + dUTP  (cytosol)
   Genes: SGB_021__k141_57052_8

13. 2'-Deoxyadenosine 5'-diphosphate:oxidized-thioredoxin 2'-oxidoreductase, EC 1.17.4.1
   ADP + trdrd -> H2O + dADP + trdox  (cytosol)
   Genes: SGB_021__k141_14180_2

14. 2'-Deoxyribonucleoside diphosphate:oxidized-thioredoxin 2'-oxidoreductase, EC 1.17.4.1
   H2O + trdox + 2'-Deoxyribonucleoside diphosphate <-> trdrd + Ribonucleoside diphosphate  (cytosol)
   Genes: SGB_021__k141_14180_2

15. 2'-Deoxyguanosine 5'-diphosphate:oxidized-thioredoxin 2'-oxidoreductase, EC 1.17.4.1
   GDP + trdrd -> H2O + dGDP + trdox  (cytosol)
   Genes: SGB_021__k141_14180_2

16. 2'-Deoxyuridine 5'-diphosphate:oxidized-thioredoxin 2'-oxidoreductase, EC 1.17.4.1
   UDP + trdrd -> H2O + dUDP + trdox  (cytosol)
   Genes: SGB_021__k141_14180_2

17. 2'-Deoxycytidine diphosphate:oxidized-thioredoxin 2'-oxidoreductase, EC 1.17.4.1
   CDP + trdrd -> H2O + dCDP + trdox  (cytosol)
   Genes: SGB_021__k141_14180_2

Genes: SGB_021__k141_57052_8, SGB_021__k141_14180_2